One subsystem of AGORA 1.03 Blautia hansenii VPI C7-24, DSM 20583, a genome-scale metabolic model of Blautia hansenii VPI C7-24, DSM 20583: 19 reactions and 12 genes.

1. 1,4-beta-D-Glucan glucohydrolase, EC 3.2.1.21, 3.2.1.74
   cellobiose + H2O -> 2 D-glucose  (cytosol)
   Genes: 537007.6.peg.1003 or 537007.6.peg.173 or 537007.6.peg.2107

2. beta-glucosidase (methyl-alpha-D-glucoside)
   H2O + alpha-Methyl-D-glucoside <-> D-glucose + methanol  (cytosol)
   Genes: 537007.6.peg.1003 or 537007.6.peg.173 or 537007.6.peg.2107

3. beta-glucosidase
   H2O + beta-Methylglucoside <-> D-glucose + methanol  (cytosol)
   Genes: 537007.6.peg.1003 or 537007.6.peg.173 or 537007.6.peg.2107

4. 1,4-beta-D-Glucan glucohydrolase, reversible
   cellobiose + H2O <-> 2 beta D-glucose  (cytosol)
   Genes: 537007.6.peg.1003 or 537007.6.peg.173 or 537007.6.peg.2107

5. Maltodextrin glucosidase (dextrin)
   Dextrin + 5 H2O -> 6 D-glucose  (cytosol)
   Genes: 537007.6.peg.1764

6. beta-fructofuranosidase, EC 3.2.1.26
   H2O + Sucrose 6-phosphate -> D-Fructose + D-Glucose 6-phosphate  (cytosol)
   Genes: 537007.6.peg.142 or 537007.6.peg.2096 or 537007.6.peg.81

7. Isomaltose 6-alpha-D-glucanohydrolase
   H2O + Isomaltose, Brachiose -> 2 D-glucose  (cytosol)
   Genes: 537007.6.peg.1764

8. Amylomaltase (maltotriose), EC 2.4.1.25
   Maltose + maltotriose -> D-glucose + Maltotetraose  (cytosol)
   Genes: 537007.6.peg.2450

9. Amylomaltase (maltotetraose), EC 2.4.1.25
   Maltose + Maltotetraose -> D-glucose + maltopentaose  (cytosol)
   Genes: 537007.6.peg.2450

10. Amylomaltase (maltopentaose), EC 2.4.1.25
   Maltose + maltopentaose -> D-glucose + Maltohexaose  (cytosol)
   Genes: 537007.6.peg.2450

11. Amylomaltase (maltohexaose), EC 2.4.1.25
   Maltose + Maltohexaose -> D-glucose + maltoheptaose  (cytosol)
   Genes: 537007.6.peg.2450

12. Maltodextrin glucosidase (maltoheptaose), EC 3.2.1.20
   H2O + maltoheptaose -> D-glucose + Maltohexaose  (cytosol)
   Genes: 537007.6.peg.1764

13. Maltodextrin glucosidase (maltohexaose), EC 3.2.1.20
   H2O + Maltohexaose -> D-glucose + maltopentaose  (cytosol)
   Genes: 537007.6.peg.1764

14. Maltodextrin glucosidase (maltopentaose), EC 3.2.1.20, 3.2.1.74
   H2O + maltopentaose -> D-glucose + Maltotetraose  (cytosol)
   Genes: 537007.6.peg.1764

15. Maltodextrin glucosidase (maltotetraose)
   H2O + Maltotetraose -> D-glucose + maltotriose  (cytosol)
   Genes: 537007.6.peg.1764

16. Maltodextrin Glucosidase (Maltotriose), EC 3.2.1.20
   H2O + maltotriose -> D-glucose + Maltose  (cytosol)
   Genes: 537007.6.peg.1764

17. Alpha-Glucosidase, EC 3.2.1.20
   H2O + Maltose -> 2 D-glucose  (cytosol)
   Genes: 537007.6.peg.1009 or 537007.6.peg.1764

18. Glycogen phosphorylase
   Glycogen + H+ + phosphate <-> D-Glucose 1-phosphate + glycogen(n-1)  (cytosol)
   Genes: 537007.6.peg.2123 or 537007.6.peg.2448

19. Glycogen synthase ADPGlc
   ADP alpha-D-glucoside(2-) + glycogen(n-1) <-> ADP + Glycogen  (cytosol)
   Genes: 537007.6.peg.1107

Subsystem: Starch and sucrose metabolism